Purine and Pyrimidine Biosynthesis in Deinococcus radiodurans R1 = ATCC 13939 = DSM 20539
Subsystem of No description (dengxiao01/model_contorl), a genome-scale metabolic model of Deinococcus radiodurans R1 = ATCC 13939 = DSM 20539. It holds 12 reactions and 11 genes.
The model file names no subsystems; reactions are grouped by the subsystem or pathway that their identifiers have in BiGG, VMH, KEGG or MetaCyc, so a group may be only a fragment of its pathway.

reaction | equation | compartment | EC | gene rule | PMID
mnxr188247 | IMP + H2O <-> 5-formamido-1-(5-phospho-D-ribosyl)imidazole-4-carboxamide | generic compartment 1 | 2.1.2.3, 3.5.4.10 | purH;DR_0868 | -
mnxr190625 | (6S)-10-formyltetrahydrofolate + 5-amino-1-(5-phospho-beta-D-ribosyl)imidazole-4-carboxamide <-> (6S)-5,6,7,8-tetrahydrofolate + 5-formamido-1-(5-phospho-D-ribosyl)imidazole-4-carboxamide | generic compartment 1 | 2.1.2.3 | purH;DR_0868 | -
mnxr188594 | orotidine 5'-phosphate + H(+) <-> UMP + CO2 | generic compartment 1 | 4.1.1.23 | pyrF;DR_2200 | -
mnxr188600 | orotidine 5'-phosphate + diphosphate <-> 5-phospho-alpha-D-ribose 1-diphosphate + orotate | generic compartment 1 | 2.4.2.10 | pyrE;DR_0447 | -
mnxr192558 | L-aspartate + carbamoyl phosphate <-> H(+) + N-carbamoyl-L-aspartate + phosphate | generic compartment 1 | 2.1.3.2 | pyrB;DR_1109 | -
mnxr97428 | H(+) + N-carbamoyl-L-aspartate <-> (S)-dihydroorotate + H2O | generic compartment 1 | 3.5.2.3 | pyrC;DR_1106 | -
mnxr192666 | IMP + GTP + L-aspartate + 2 H(+) <-> GDP + N6-(1,2-Dicarboxyethyl)-AMP + phosphate | generic compartment 1 | 6.3.4.4 | purA;DR_0035 | -
mnxr190613 | N6-(1,2-Dicarboxyethyl)-AMP <-> 4 H(+) + AMP + fumarate | generic compartment 1 | 4.3.2.2 | purB;DR_2178 | -
mnxr189171 | 5-amino-1-(5-phospho-beta-D-ribosyl)imidazole-4-carboxamide + fumarate <-> (2S)-2-[5-amino-1-(5-phospho-beta-D-ribosyl)imidazole-4-carboxamido]succinate | generic compartment 1 | 4.3.2.2 | purB;DR_2178 | -
mnxr165854 | N(2)-formyl-N(1)-(5-phospho-beta-D-ribosyl)glycinamide + L-glutamine + ATP + H2O <-> 2-formamido-N(1)-(5-O-phospho-beta-D-ribosyl)acetamidine + H(+) + ADP + L-glutamate + phosphate | generic compartment 1 | 6.3.5.3 | purL;DR_0222 or purQ;DR_0223 | -
mnxr188149 | GMP + diphosphate + 2 H(+) + AMP + L-glutamate <-> XMP + L-glutamine + ATP + H2O | generic compartment 1 | 6.3.5.2 | guaA;DR_1874 | -
mnxr190850 | UTP + L-glutamine + ATP + H2O <-> CTP + 2 H(+) + ADP + L-glutamate + phosphate | generic compartment 1 | 6.3.4.2 | pyrG;DR_1573 | -

Genes: purL;DR_0222, purQ;DR_0223, guaA;DR_1874, purH;DR_0868, pyrF;DR_2200, pyrE;DR_0447, purB;DR_2178, pyrG;DR_1573, pyrB;DR_1109, purA;DR_0035, pyrC;DR_1106